A KEGG organism pathway
Organism: Chlamydia trachomatis D/UW-3/CX (Prokaryotes > Bacteria > Chlamydiota > Chlamydia)
Derived from the reference map by orthology, which does not show that the pathway is active here.

[Genes]
* CT_287: tRNA-specific 2-thiouridylase MnmA [K00566; EC 2.8.1.13]
* yhfO (CT_258): cysteine desulfurase [K04487; EC 2.8.1.7]
* yfhO_2 (CT_721): aminotransferase [K04487; EC 2.8.1.7]

The pathway described above: Sulfur relay system - Chlamydia trachomatis D/UW-3/CX
KEGG pathway ctr04122
Class: Genetic Information Processing > Folding, sorting and degradation
